PlantCoreMetabolism v1.3.0 (cropsinsilico/tissue-specific-FBA-models): starchdegradation
Organism: an organism or community that the file does not name
5 reactions and 28 genes.

reaction | equation | compartment | EC | gene rule | PMID
RXN_1826_p: RXN-1826:starch phosphorylase | Pi + STARCH => GLC-1-P | plastid | 2.4.1.1 | - | -
PHOSPHOGLUCMUT_RXN_p: PHOSPHOGLUCMUT-RXN:|Phosphoglucomutase| | GLC-1-P <=> GLC-6-P | plastid | 5.4.2.2 | Glyma.10G210700 or Glyma.10G241000 or Glyma.20G153600 or Glyma.03G046100 or Glyma.20G179900 or Glyma.08G044100 or Glyma.20G018000 or Glyma.03G042000 or Glyma.20G153600 or Glyma.05G237000 or Glyma.10G241000 | -
PHOSPHOGLUCMUT_RXN_c: PHOSPHOGLUCMUT-RXN:|Phosphoglucomutase| | GLC-1-P <=> GLC-6-P | cytoplasm | 5.4.2.2 | Glyma.10G210700 or Glyma.10G241000 or Glyma.20G153600 or Glyma.03G046100 or Glyma.20G179900 or Glyma.08G044100 or Glyma.20G018000 or Glyma.03G042000 or Glyma.20G153600 or Glyma.05G237000 or Glyma.10G241000 | -
RXN_1827_p: RXN-1827:NIL | 2 STARCH + H2O => MALTOSE | plastid | 3.2.1.2 | Glyma.09G168300 or Glyma.13G215000 or Glyma.15G098100 or Glyma.18G232400 or Glyma.09G217000 or Glyma.13G305200 or Glyma.05G068000 or Glyma.01G151800 or Glyma.12G102900 or Glyma.05G219200 or Glyma.13G305300 or Glyma.06G301500 or Glyma.17G150100 or Glyma.01G203400 or Glyma.11G039400 or Glyma.16G217900 or Glyma.09G260100 or Glyma.08G025500 or Glyma.12G197100 | -
RXN_2141_p: RXN-2141:NIL | MALTOSE + H2O => 2 beta-D-Glucose | plastid | 3.2.1.20 | - | -

Genes: Glyma.10G210700, Glyma.10G241000, Glyma.20G153600, Glyma.03G046100, Glyma.20G179900, Glyma.08G044100, Glyma.20G018000, Glyma.03G042000, Glyma.05G237000, Glyma.09G168300, Glyma.13G215000, Glyma.15G098100, Glyma.18G232400, Glyma.09G217000, Glyma.13G305200, Glyma.05G068000, Glyma.01G151800, Glyma.12G102900, Glyma.05G219200, Glyma.13G305300, Glyma.06G301500, Glyma.17G150100, Glyma.01G203400, Glyma.11G039400, Glyma.16G217900, Glyma.09G260100, Glyma.08G025500, Glyma.12G197100